adenine salvage in an organism or community that the file does not name
Subsystem of L_lactis_310 (DriesClose/Validation-PaRMMoSaHN), a genome-scale metabolic model of an organism or community that the file does not name. It holds 9 reactions and 4 genes.

reaction | equation | compartment | EC | gene rule | PMID
AMP:diphosphate phospho-D-ribosyltransferase | PRPP + Adenine → PPi + H+ + AMP | cytosol | 2.4.2.7 | MAHDIM_00525 or MAHDIM_03675 or MAHDIM_08255 | -
IMP:diphosphate phospho-D-ribosyltransferase | PRPP + HYXN → PPi + H+ + IMP | cytosol | 2.4.2.8 | MAHDIM_00525 or MAHDIM_08255 | -
GMP:diphosphate 5-phospho-alpha-D-ribosyltransferase | PRPP + Guanine → PPi + H+ + GMP | cytosol | 2.4.2.7 | MAHDIM_00525 or MAHDIM_03675 or MAHDIM_06525 or MAHDIM_08255 | -
XMP:pyrophosphate phosphoribosyltransferase | PRPP + XAN → PPi + H+ + XMP | cytosol | 2.4.2.22 | MAHDIM_00525 or MAHDIM_06525 or MAHDIM_08255 | -
1-(5'-Phosphoribosyl)-5-amino-4-imidazolecarboxamide:pyrophosphate phosphoribosyltransferase | PRPP + 5-Amino-4-imidazolecarboxyamide → PPi + H+ + AICAR | cytosol | 2.4.2.7 | MAHDIM_03675 | -
adenine phosphoribosyltransferase | PPi + H+ + AICAR ⇌ PRPP + C04051 | cytosol | 2.4.2.7 | MAHDIM_03675 | -
6-thioinosine 5'-monophosphate:diphosphate phospho-D-ribosyltransferase | PRPP + Mercaptopurine ⇌ PPi + 6-Thioinosine 5'-monophosphate | cytosol | 2.4.2.8 | MAHDIM_00525 or MAHDIM_08255 | -
6-methylthiopurine 5'-monophosphate ribonucleotide:diphosphate phospho-D-ribosyltransferase | PRPP + 6-Methylmercaptopurine → PPi + 6-Methylthioinosine-5'-monophosphate | cytosol | 2.4.2.8 | MAHDIM_00525 or MAHDIM_08255 | -
6-thioguanosine monophosphate:diphosphate phospho-D-ribosyltransferase | PRPP + Thioguanine ⇌ PPi + 6-Thioguanosine monophosphate | cytosol | 2.4.2.8 | MAHDIM_00525 or MAHDIM_08255 | -